# Inositol phosphate metabolism - Escherichia coli NA114 (UPEC)
KEGG pathway ena00562
Organism: Escherichia coli NA114 (UPEC) (Prokaryotes > Bacteria > Enterobacteria > Escherichia)
The steps and any description are KEGG's general ones. This genome's genes are matched to them by orthology.
Class: Metabolism > Carbohydrate metabolism

Reactions
- 1D-myo-Inositol 3-phosphate => myo-Inositol. 1D-myo-Inositol 3-phosphate + H2O <=> myo-Inositol + Orthophosphate (R01187, EC 3.1.3.25). Catalysed by myo-inositol-1(or 4)-monophosphatase: suhB (ECNA114_2612).
- Inositol 1-phosphate => myo-Inositol. Inositol 1-phosphate + H2O <=> myo-Inositol + Orthophosphate (R01185, EC 3.1.3.25). Catalysed by myo-inositol-1(or 4)-monophosphatase: suhB.
- Glycerone phosphate => D-Glyceraldehyde 3-phosphate. D-Glyceraldehyde 3-phosphate <=> Glycerone phosphate (R01015, EC 5.3.1.1). Catalysed by triosephosphate isomerase (TIM): tpiA (ECNA114_4058).
- myo-Inositol 4-phosphate => myo-Inositol. myo-Inositol 4-phosphate + H2O <=> myo-Inositol + Orthophosphate (R01186, EC 3.1.3.25). Catalysed by myo-inositol-1(or 4)-monophosphatase: suhB.
- Phytic acid => Inositol 1,2,3,5,6-pentakisphosphate. Phytic acid + H2O <=> Inositol 1,2,3,5,6-pentakisphosphate + Orthophosphate (R03372, EC 3.1.3.26). Catalysed by 4-phytase / acid phosphatase: appA (ECNA114_1060).
